Cardiolipin Biosynthesis CL(a-13:0/i-19:0/i-21:0/i-19:0) (SMP0047795, PW048701)

Organism: Homo sapiens
Category: Disease

Summary:
Cardiolipin (CL) is an important component of the inner mitochondrial membrane where it constitutes about 20% of the total lipid composition. It is essential for the optimal function of numerous enzymes that are involved in mitochondrial energy metabolism. (Wikipedia) Cardiolipin biosynthesis occurs mainly in the mitochondria, but there also exists an alternative synthesis route for CDP-diacylglycerol that takes place in the endoplasmic reticulum. This second route may supplement this pathway. All membrane-localized enzymes are coloured dark green in the image. First, dihydroxyacetone phosphate (or glycerone phosphate) from glycolysis is used by the cytosolic enzyme glycerol-3-phosphate dehydrogenase [NAD(+)] to synthesize sn-glycerol 3-phosphate. Second, the mitochondrial outer membrane enzyme glycerol-3-phosphate acyltransferase esterifies an acyl-group to the sn-1 position of sn-glycerol 3-phosphate to form 1-acyl-sn-glycerol 3-phosphate (lysophosphatidic acid or LPA). Third, the enzyme 1-acyl-sn-glycerol-3-phosphate acyltransferase converts LPA into phosphatidic acid (PA or 1,2-diacyl-sn-glycerol 3-phosphate) by esterifying an acyl-group to the sn-2 position of the glycerol backbone. PA is then transferred to the inner mitochondrial membrane to continue cardiolipin synthesis. Fourth, magnesium-dependent phosphatidate cytidylyltransferase catalyzes the conversion of PA into CDP-diacylglycerol. Fifth, CDP-diacylglycerol--glycerol-3-phosphate 3-phosphatidyltransferase synthesizes phosphatidylglycerophosphate (PGP). Sixth, phosphatidylglycerophosphatase and protein-tyrosine phosphatase dephosphorylates PGP to form phosphatidylglycerol (PG). Last, cardiolipin synthase catalyzes the synthesis of cardiolipin by transferring a phosphatidyl group from a second CDP-diacylglycerol to PG. It requires a divalent metal cation cofactor. Newly synthesized cardiolipins undergo remodeling, a process carried out by the enzyme tafazzin. A mutated tafazzin gene disrupts this post-synthetic remodeling and causes Barth syndrome (BTHS), an X-linked human disease (PMID: 16973164). BTHS patients seem to lack acyl specificity and consequently, many potential cardiolipin species can exist (PMID: 16226238).

Proteins:
Phosphatidate cytidylyltransferase 2 (CDS2, O95674); Cardiolipin synthase (CRLS1, Q9UJA2); CDP-diacylglycerol--glycerol-3-phosphate 3-phosphatidyltransferase, mitochondrial (PGS1, Q32NB8); Glycerol-3-phosphate acyltransferase 1, mitochondrial (GPAM, Q9HCL2); Glycerol-3-phosphate dehydrogenase [NAD(+)], cytoplasmic (GPD1, P21695); Phosphatidylglycerophosphatase and protein-tyrosine phosphatase 1 (PTPMT1, Q8WUK0); 1-acyl-sn-glycerol-3-phosphate acyltransferase epsilon (AGPAT5, Q9NUQ2)

Metabolites:
Anteisotridecanoyl-CoA; CDP-DG(a-13:0/i-19:0); CDP-DG(i-21:0/i-19:0); CL(a-13:0/i-19:0/i-21:0/i-19:0); Coenzyme A; Cytidine monophosphate; Cytidine triphosphate; Dihydroxyacetone phosphate; Glycerol 3-phosphate; Hydrogen Ion; Isononadecanoyl-CoA; LPA(a-13:0/0:0); NAD; NADH; PA(a-13:0/i-19:0); PG(a-13:0/i-19:0); PGP(a-13:0/i-19:0); Phosphate; Pyrophosphate; Water

Reactions:
1. NADH + Dihydroxyacetone phosphate + Hydrogen Ion => NAD + Glycerol 3-phosphate; catalysed by Glycerol-3-phosphate dehydrogenase [NAD(+)], cytoplasmic (GPD1)
2. Anteisotridecanoyl-CoA + Glycerol 3-phosphate => Coenzyme A + LPA(a-13:0/0:0); catalysed by Glycerol-3-phosphate acyltransferase 1, mitochondrial (GPAM)
3. LPA(a-13:0/0:0) + Isononadecanoyl-CoA => Coenzyme A + PA(a-13:0/i-19:0); catalysed by 1-acyl-sn-glycerol-3-phosphate acyltransferase epsilon (AGPAT5)
4. Cytidine triphosphate + PA(a-13:0/i-19:0) => CDP-DG(a-13:0/i-19:0) + Pyrophosphate; catalysed by Phosphatidate cytidylyltransferase 2 (CDS2); EC 2.7.7.41
5. CDP-DG(a-13:0/i-19:0) + Glycerol 3-phosphate => Cytidine monophosphate + PGP(a-13:0/i-19:0); catalysed by CDP-diacylglycerol--glycerol-3-phosphate 3-phosphatidyltransferase, mitochondrial (PGS1); EC 2.7.8.5
6. Water + PGP(a-13:0/i-19:0) => PG(a-13:0/i-19:0) + Phosphate; catalysed by Phosphatidylglycerophosphatase and protein-tyrosine phosphatase 1 (PTPMT1)
7. PG(a-13:0/i-19:0) + CDP-DG(i-21:0/i-19:0) => Cytidine monophosphate + CL(a-13:0/i-19:0/i-21:0/i-19:0); catalysed by Cardiolipin synthase (CRLS1)

Linked pathways:
Glycolysis via Dihydroxyacetone phosphate

References:
PMID 16678169, PMID 21173190, PMID 22409430, PMID 18238778, PMID 16460752, PMID 24549054, PMID 7772607, PMID 14702039, PMID 17974005